Cardiolipin Biosynthesis CL(13:0/16:0/i-22:0/a-25:0) (SMP0269616)

Organism: Mus musculus
Category: Metabolite Pathway / Metabolic

Summary
Cardiolipin (CL) is an important component of the inner mitochondrial membrane where it constitutes about 20% of the total lipid composition. It is essential for the optimal function of numerous enzymes that are involved in mitochondrial energy metabolism (Wikipedia). Cardiolipin biosynthesis occurs mainly in the mitochondria, but there also exists an alternative synthesis route for CDP-diacylglycerol that takes place in the endoplasmic reticulum. This second route may supplement this pathway. All membrane-localized enzymes are coloured dark green in the image. First, dihydroxyacetone phosphate (or glycerone phosphate) from glycolysis is used by the cytosolic enzyme glycerol-3-phosphate dehydrogenase [NAD(+)] to synthesize sn-glycerol 3-phosphate. Second, the mitochondrial outer membrane enzyme glycerol-3-phosphate acyltransferase esterifies an acyl-group to the sn-1 position of sn-glycerol 3-phosphate to form 1-acyl-sn-glycerol 3-phosphate (lysophosphatidic acid or LPA). Third, the enzyme 1-acyl-sn-glycerol-3-phosphate acyltransferase converts LPA into phosphatidic acid (PA or 1,2-diacyl-sn-glycerol 3-phosphate) by esterifying an acyl-group to the sn-2 position of the glycerol backbone. PA is then transferred to the inner mitochondrial membrane to continue cardiolipin synthesis. Fourth, magnesium-dependent phosphatidate cytidylyltransferase catalyzes the conversion of PA into CDP-diacylglycerol. Fifth, CDP-diacylglycerol--glycerol-3-phosphate 3-phosphatidyltransferase synthesizes phosphatidylglycerophosphate (PGP). Sixth, phosphatidylglycerophosphatase and protein-tyrosine phosphatase dephosphorylates PGP to form phosphatidylglycerol (PG). Last, cardiolipin synthase catalyzes the synthesis of cardiolipin by transferring a phosphatidyl group from a second CDP-diacylglycerol to PG. It requires a divalent metal cation cofactor.

References
PMID 3027100, PMID 3755721, PMID 3015943, PMID 1721057, PMID 16682971, PMID 16141072